Cardiolipin Biosynthesis CL(18:4(6Z,9Z,12Z,15Z)/18:4(6Z,9Z,12Z,15Z)/20:5(5Z,8Z,11Z,14Z,17Z)/16:0) (SMP0660747)

Organism: Rattus norvegicus
Category: Metabolite Pathway / Metabolic

Description
Cardiolipin (CL) is an important component of the inner mitochondrial membrane where it constitutes about 20% of the total lipid composition. It is essential for the optimal function of numerous enzymes that are involved in mitochondrial energy metabolism (Wikipedia). Cardiolipin biosynthesis occurs mainly in the mitochondria, but there also exists an alternative synthesis route for CDP-diacylglycerol that takes place in the endoplasmic reticulum. This second route may supplement this pathway. All membrane-localized enzymes are coloured dark green in the image. First, dihydroxyacetone phosphate (or glycerone phosphate) from glycolysis is used by the cytosolic enzyme glycerol-3-phosphate dehydrogenase [NAD(+)] to synthesize sn-glycerol 3-phosphate. Second, the mitochondrial outer membrane enzyme glycerol-3-phosphate acyltransferase esterifies an acyl-group to the sn-1 position of sn-glycerol 3-phosphate to form 1-acyl-sn-glycerol 3-phosphate (lysophosphatidic acid or LPA). Third, the enzyme 1-acyl-sn-glycerol-3-phosphate acyltransferase converts LPA into phosphatidic acid (PA or 1,2-diacyl-sn-glycerol 3-phosphate) by esterifying an acyl-group to the sn-2 position of the glycerol backbone. PA is then transferred to the inner mitochondrial membrane to continue cardiolipin synthesis. Fourth, magnesium-dependent phosphatidate cytidylyltransferase catalyzes the conversion of PA into CDP-diacylglycerol. Fifth, CDP-diacylglycerol--glycerol-3-phosphate 3-phosphatidyltransferase synthesizes phosphatidylglycerophosphate (PGP). Sixth, phosphatidylglycerophosphatase and protein-tyrosine phosphatase dephosphorylates PGP to form phosphatidylglycerol (PG). Last, cardiolipin synthase catalyzes the synthesis of cardiolipin by transferring a phosphatidyl group from a second CDP-diacylglycerol to PG. It requires a divalent metal cation cofactor.

References
PMID 15057822, PMID 22673903, PMID 15489334, PMID 15632090